One subsystem of AGORA2 Helicobacter pylori 2018, a genome-scale metabolic model of Helicobacter pylori 2018, version 2.01: 20 reactions and 17 genes.
Reactions are grouped by the subsystem they have in other AGORA2 strains.

reaction | equation | compartment | EC | gene rule | PMID
arabinose isomerase | D-Arabinose <-> D-ribulose | cytoplasm | 5.3.1.3 | - | -
D-ribulokinase (reversible) | ATP + D-ribulose <-> ADP + proton + D-ribulose 5-phosphate(2-) | cytoplasm | 2.7.1.16, 2.7.1.47 | WP_000733552.1 or HP2018_RS00555 | -
Ribulose 5-Phosphate 3-Epimerase | D-ribulose 5-phosphate(2-) <-> D-xylulose 5-phosphate(2-) | cytoplasm | 5.1.3.1 | WP_000861489.1 or HP2018_RS07325 | -
D-xylulose-5-phosphate:thiamin diphosphate glycolaldehydetransferase | proton + Thiamine diphosphate + D-xylulose 5-phosphate(2-) <-> alpha,beta-Dihydroxyethyl-ThDP + Glyceraldehyde 3-phosphate | cytoplasm | - | WP_014533937.1 | -
Transaldolase | Glyceraldehyde 3-phosphate + Sedoheptulose 7-phosphate <-> D-Erythrose 4-phosphate + D-Fructose 6-phosphate | cytoplasm | 2.2.1.2 | 985080.3.1481_41.peg | -
Sedoheptulose 1,7-bisphosphate D-glyceraldehyde-3-phosphate-lyase | Sedoheptulose 1,7-bisphosphate <-> Dihydroxyacetone phosphate + D-Erythrose 4-phosphate | cytoplasm | 4.1.2.13 | HP2018_RS00890 | -
Transketolase | D-Erythrose 4-phosphate + D-xylulose 5-phosphate(2-) <-> D-Fructose 6-phosphate + Glyceraldehyde 3-phosphate | cytoplasm | 2.2.1.1 | 985080.3.372_42.peg | -
Transketolase | alpha-D-Ribose 5-phosphate + D-xylulose 5-phosphate(2-) <-> Glyceraldehyde 3-phosphate + Sedoheptulose 7-phosphate | cytoplasm | 2.2.1.1 | 985080.3.372_42.peg | -
Ribose-5-Phosphate Isomerase | alpha-D-Ribose 5-phosphate <-> D-ribulose 5-phosphate(2-) | cytoplasm | 5.3.1.6 | 985080.3.578_40.peg | -
beta-D-Glucose-6-phosphateNADP+ 1-oxoreductase | beta-D-glucose 6-phosphate + Nicotinamide adenine dinucleotide phosphate <-> 6-phospho-D-glucono-1,5-lactone + proton + Nicotinamide adenine dinucleotide phosphate - reduced | cytoplasm | 1.1.1.49 | 985080.3.1099_46.peg | -
Glucose 6-Phosphate Dehydrogenase | D-Glucose 6-phosphate + Nicotinamide adenine dinucleotide phosphate <-> 6-phospho-D-glucono-1,5-lactone + proton + Nicotinamide adenine dinucleotide phosphate - reduced | cytoplasm | 1.1.1.363, 1.1.1.49 | 985080.3.1099_46.peg | -
6-Phosphogluconolactonase | 6-phospho-D-glucono-1,5-lactone + Water -> 6-Phospho-D-gluconate + proton | cytoplasm | 3.1.1.31 | 985080.3.1100_31.peg | -
6-phosphogluconate dehydratase | 6-Phospho-D-gluconate -> 2-Dehydro-3-deoxy-D-gluconate 6-phosphate + Water | cytoplasm | 4.2.1.12 | 985080.3.1098_2.peg | -
2-dehydro-3-deoxy-phosphogluconate aldolase | 2-Dehydro-3-deoxy-D-gluconate 6-phosphate -> Glyceraldehyde 3-phosphate + Pyruvate | cytoplasm | 4.1.2.14 | - | -
Glucose dehydrogenase (ubiquinone-8 as acceptor), periplasmatic | D-glucose [periplasm] + Water [periplasm] + Ubiquinone-8 [cytoplasm] -> D-gluconate [periplasm] + proton [periplasm] + Ubiquinol-8 [cytoplasm] | several | - | - | -
gluconokinase | ATP + D-gluconate -> 6-Phospho-D-gluconate + ADP + proton | cytoplasm | 2.7.1.12 | - | -
ATP:Sedoheptulose 1-Phosphotransferase | Sedoheptulose + ATP <-> Sedoheptulose 1-phosphate + ADP + proton | cytoplasm | 2.7.1.3 | WP_000024360.1 | -
Phosphopentomutase | alpha-D-Ribose 1-phosphate <-> alpha-D-Ribose 5-phosphate | cytoplasm | 5.4.2.-, 5.4.2.2, 5.4.2.7 | WP_001172183.1 or HP2018_RS05595 | -
Phosphoribosylpyrophosphate Synthetase | ATP + alpha-D-Ribose 5-phosphate <-> AMP + proton + 5-Phospho-alpha-D-ribose 1-diphosphate | cytoplasm | 2.7.6.1 | WP_025454566.1 or HP2018_RS03525 | -
2-Deoxy-D-Ribose 1-Phosphate 1, 5-Phosphomutase Ec:5.4.2.7 | 2-Deoxy-D-ribose 1-phosphate <-> 2-deoxy-D-ribose 5-phosphate(2-) | cytoplasm | 5.4.2.7 | HP2018_RS05595 or WP_001172183.1 | -

Genes: 985080.3.1098_2.peg, HP2018_RS00890, 985080.3.1099_46.peg, WP_000024360.1, 985080.3.1100_31.peg, WP_001172183.1, HP2018_RS05595, WP_025454566.1, HP2018_RS03525, WP_000733552.1, HP2018_RS00555, WP_000861489.1, HP2018_RS07325, 985080.3.578_40.peg, 985080.3.1481_41.peg, WP_014533937.1, 985080.3.372_42.peg

Subsystem: Pentose phosphate pathway